Pentose phosphate pathway in an organism or community that the file does not name
Subsystem of SRR9206304.asm1 (Gibbons-Lab/2021_microbiome_course_data), a genome-scale metabolic model of an organism or community that the file does not name. It holds 15 reactions and 21 genes.
The model file names no subsystems; reactions are grouped by the subsystem or pathway that their identifiers have in BiGG, VMH, KEGG or MetaCyc, so a group may be only a fragment of its pathway.

reaction | equation | compartment | EC | gene rule | PMID
G6PDH2r: Glucose 6-phosphate dehydrogenase | D-Glucose 6-phosphate + NADP+ ⇌ 6-phospho-D-glucono-1,5-lactone + H+ + NADPH | cytosol | 1.1.1.363, 1.1.1.49 | k141_113_38 | -
PGL: 6-phosphogluconolactonase | 6-phospho-D-glucono-1,5-lactone + H2O → 6-Phospho-D-gluconate + H+ | cytosol | 3.1.1.31 | k141_113_37 or k141_113_38 or k141_174_4 or k141_190_46 or k141_248_2 or k141_50_21 | -
EDD: 6-phosphogluconate dehydratase | 6-Phospho-D-gluconate → 2-Dehydro-3-deoxy-D-gluconate 6-phosphate + H2O | cytosol | 4.2.1.12 | k141_131_36 | -
EDA: 2-dehydro-3-deoxy-phosphogluconate aldolase | 2-Dehydro-3-deoxy-D-gluconate 6-phosphate → Glyceraldehyde 3-phosphate + Pyruvate | cytosol | 4.1.2.14, 4.1.2.55 | k141_240_14 | -
TALA: Transaldolase | Glyceraldehyde 3-phosphate + Sedoheptulose 7-phosphate ⇌ D-Erythrose 4-phosphate + D-Fructose 6-phosphate | cytosol | 2.2.1.2 | k141_217_1 | -
FBA3: Sedoheptulose 1,7-bisphosphate D-glyceraldehyde-3-phosphate-lyase | Sedoheptulose 1,7-bisphosphate ⇌ Dihydroxyacetone phosphate + D-Erythrose 4-phosphate | cytosol | 4.1.2.13 | k141_217_35 | -
TKT2: Transketolase | D-Erythrose 4-phosphate + D-Xylulose 5-phosphate ⇌ D-Fructose 6-phosphate + Glyceraldehyde 3-phosphate | cytosol | 2.2.1.1 | k141_179_10 or k141_19_31 or k141_19_32 or (k141_19_31 and k141_19_32) | -
TKT1: Transketolase | Alpha-D-Ribose 5-phosphate + D-Xylulose 5-phosphate ⇌ Glyceraldehyde 3-phosphate + Sedoheptulose 7-phosphate | cytosol | 2.2.1.1 | k141_179_10 or k141_19_31 or k141_19_32 or (k141_19_31 and k141_19_32) | -
PFK_3: Phosphofructokinase (s7p) | ATP + Sedoheptulose 7-phosphate → ADP + H+ + Sedoheptulose 1,7-bisphosphate | cytosol | 2.7.1.11 | k141_167_26 or k141_204_56 | -
SBP: Sedoheptulose-bisphosphatase | H2O + Sedoheptulose 1,7-bisphosphate → Phosphate + Sedoheptulose 7-phosphate | cytosol | 3.1.3.11, 3.1.3.37 | k141_113_45 | -
GND: Phosphogluconate dehydrogenase | 6-Phospho-D-gluconate + NADP+ → CO2 + NADPH + D-Ribulose 5-phosphate | cytosol | 1.1.1.351, 1.1.1.44 | k141_113_39 | -
RPE: Ribulose 5-phosphate 3-epimerase | D-Ribulose 5-phosphate ⇌ D-Xylulose 5-phosphate | cytosol | 5.1.3.1 | k141_55_5 | -
RPI: Ribose-5-phosphate isomerase | Alpha-D-Ribose 5-phosphate ⇌ D-Ribulose 5-phosphate | cytosol | 5.3.1.6 | k141_179_11 or k141_253_5 | -
G6PI: Glucose 6 phosphate isomerase | D-Glucose 6-phosphate ⇌ Beta D glucose 6 phosphate | cytosol | 5.1.3.15, 5.3.1.9 | k141_187_11 | -
G6PBDH: Beta-D-Glucose-6-phosphate NADP+ 1-oxoreductase | Beta D glucose 6 phosphate + NADP+ → 6-phospho-D-glucono-1,5-lactone + H+ + NADPH | cytosol | 1.1.1.363, 1.1.1.49 | k141_113_38 | -